# Metabolic pathways - Spiribacter sp. 2438 (part 5 of 6)
KEGG pathway spiz01100
Organism: Spiribacter sp. 2438 (Prokaryotes > Bacteria > other Gammaproteobacteria > Spiribacter)
The steps and any description are KEGG's general ones. This genome's genes are matched to them by orthology.

[Further reactions]
- Ubiquinone + NADH + H+ => Ubiquinol + NAD+. Ubiquinone + NADH + H+ + 4 H+ <=> Ubiquinol + NAD+ + 4 H+ (R11945, EC 7.1.1.2). Catalysed by NADH-quinone oxidoreductase subunit A: GJ672_03085; NADH-quinone oxidoreductase subunit B: GJ672_03090; NADH-quinone oxidoreductase subunit C: GJ672_03095; NADH-quinone oxidoreductase subunit D: GJ672_03100; NADH-quinone oxidoreductase subunit E: nuoE (GJ672_03105); NADH-quinone oxidoreductase subunit F: nuoF (GJ672_03110); NADH-quinone oxidoreductase subunit G: GJ672_03115; NADH-quinone oxidoreductase subunit H: nuoH (GJ672_03120); NADH-quinone oxidoreductase subunit I: nuoI (GJ672_03125); NADH-quinone oxidoreductase subunit J: GJ672_03130; NADH-quinone oxidoreductase subunit K: nuoK (GJ672_03135); NADH-quinone oxidoreductase subunit L: nuoL (GJ672_03140); NADH-quinone oxidoreductase subunit M: GJ672_03145; NADH-quinone oxidoreductase subunit N: nuoN (GJ672_03150).
- D-Ribose 5-phosphate <=> 5-Phospho-alpha-D-ribose 1-diphosphate. ATP + D-Ribose 5-phosphate <=> AMP + 5-Phospho-alpha-D-ribose 1-diphosphate (R01049, EC 2.7.6.1). Catalysed by ribose-phosphate pyrophosphokinase: GJ672_07920.
- 2-Oxoadipate <=> Glutaryl-CoA. 2-Oxoadipate + CoA + NAD+ <=> Glutaryl-CoA + CO2 + NADH + H+ (R01933, EC 1.2.1.-). Catalysed by dihydrolipoyl dehydrogenase: lpdA; 2-oxoglutarate dehydrogenase E2 component (dihydrolipoamide succinyltransferase): odhB.
- Malonyl-[acyl-carrier protein] + Hexadecanoyl-[acp] <=> 3-Oxostearoyl-[acp]. Hexadecanoyl-[acp] + Malonyl-[acyl-carrier protein] <=> 3-Oxostearoyl-[acp] + Acyl-carrier protein + CO2 (R07762, EC 2.3.1.179, 2.3.1.41). Catalysed by 3-oxoacyl-[acyl-carrier-protein] synthase I: fabB; 3-oxoacyl-[acyl-carrier-protein] synthase II: fabF.
- 3-Oxostearoyl-[acp] <=> (3R)-3-Hydroxyoctadecanoyl-[acyl-carrier protein]. 3-Oxostearoyl-[acp] + NADPH + H+ <=> (3R)-3-Hydroxyoctadecanoyl-[acyl-carrier protein] + NADP+ (R07763, EC 1.1.1.100). Catalysed by 3-oxoacyl-[acyl-carrier protein] reductase: fabG, GJ672_05465.
- (3R)-3-Hydroxyoctadecanoyl-[acyl-carrier protein] <=> (2E)-Octadecenoyl-[acp]. (3R)-3-Hydroxyoctadecanoyl-[acyl-carrier protein] <=> (2E)-Octadecenoyl-[acp] + H2O (R07764, EC 2.3.1.-, 4.2.1.-). Catalysed by 3-hydroxyacyl-[acyl-carrier-protein] dehydratase: fabZ.
- (2E)-Octadecenoyl-[acp] <=> Octadecanoyl-[acyl-carrier protein]. (2E)-Octadecenoyl-[acp] + NADH + H+ <=> Octadecanoyl-[acyl-carrier protein] + NAD+ (R07765, EC 1.3.1.9). Catalysed by enoyl-[acyl-carrier protein] reductase I: GJ672_02845, fabI.
- CoA <=> Acyl-carrier protein. CoA + Apo-[acyl-carrier protein] <=> Adenosine 3',5'-bisphosphate + Acyl-carrier protein (R01625, EC 2.7.8.7). Catalysed by holo-[acyl-carrier protein] synthase: GJ672_06325.
- Pantetheine 4'-phosphate <=> Dephospho-CoA. Dephospho-CoA + H2O <=> Pantetheine 4'-phosphate + AMP (R03036, EC 3.6.1.9). Catalysed by nucleoside triphosphate diphosphatase: mazG (GJ672_04580).
- Acetyl-CoA <=> Malonyl-CoA. Malonyl-CoA <=> Acetyl-CoA + CO2 (R00233, EC 4.1.1.9). Catalysed by malonyl-CoA decarboxylase: GJ672_03490.
- Acetoacetyl-CoA <=> Acetoacetate. ATP + Acetoacetate + CoA <=> AMP + Diphosphate + Acetoacetyl-CoA (R01357, EC 6.2.1.16). Catalysed by acetoacetyl-CoA synthetase: GJ672_05825.
- (R)-3-Hydroxybutanoyl-CoA <=> Poly-beta-hydroxybutyrate. n (R)-3-Hydroxybutanoyl-CoA <=> Poly-beta-hydroxybutyrate + n CoA (R04254, EC 2.3.1.304). Catalysed by poly[(R)-3-hydroxyalkanoate] polymerase subunit PhaC: phaC (GJ672_01165), GJ672_02120, GJ672_09285; poly[(R)-3-hydroxyalkanoate] polymerase subunit PhaE: GJ672_02125.
- 3-Oxopropanoate <=> beta-Alanine. beta-Alanine + 2-Oxoglutarate <=> 3-Oxopropanoate + L-Glutamate (R00908, EC 2.6.1.19). Catalysed by 4-aminobutyrate aminotransferase: GJ672_02370.
- Propanoyl-CoA <=> Propanoyl phosphate. Propanoyl-CoA + Orthophosphate <=> Propanoyl phosphate + CoA (R00921, EC 2.3.1.8). Catalysed by phosphate acetyltransferase: GJ672_05165.
- Methylmalonate <=> (R)-Methylmalonyl-CoA. Methylmalonate + CoA + ATP <=> (R)-Methylmalonyl-CoA + AMP + Diphosphate (R03383, EC 6.2.1.-). Catalysed by malonyl-CoA/methylmalonyl-CoA synthetase: GJ672_03465.
- L-Glutamate <=> L-Glutamine. L-Glutamine + H2O <=> L-Glutamate + Ammonia (R00256, EC 6.3.5.5). Catalysed by carbamoyl-phosphate synthase large subunit: carB; carbamoyl-phosphate synthase small subunit: carA.
- 2-Oxoglutarate <=> L-Glutamate. 2 L-Glutamate + NADP+ <=> L-Glutamine + 2-Oxoglutarate + NADPH + H+ (R00114, EC 1.4.1.13). Catalysed by glutamate synthase (NADPH) large chain: gltB; glutamate synthase (NADPH) small chain: GJ672_01375.
- 2-Oxoglutarate <=> L-Glutamate. L-Glutamate + NAD+ + H2O <=> 2-Oxoglutarate + Ammonia + NADH + H+ (R00243, EC 1.4.1.2). Catalysed by glutamate dehydrogenase: GJ672_00190.
- (4R)-4-Hydroxy-2-oxoglutarate <=> L-erythro-4-Hydroxyglutamate. L-erythro-4-Hydroxyglutamate + 2-Oxoglutarate <=> (4R)-4-Hydroxy-2-oxoglutarate + L-Glutamate (R05052, EC 2.6.1.1). Catalysed by aspartate aminotransferase: GJ672_03565.
- (4R)-4-Hydroxy-2-oxoglutarate <=> L-erythro-4-Hydroxyglutamate. D-Aspartate + (4R)-4-Hydroxy-2-oxoglutarate <=> Oxaloacetate + L-erythro-4-Hydroxyglutamate (R05053, EC 2.6.1.21). Catalysed by D-alanine transaminase: GJ672_07040.
- Glyoxylate <=> Glycolate. Glycolate + Acceptor <=> Glyoxylate + Reduced acceptor (R00476, EC 1.1.99.14). Catalysed by glycolate dehydrogenase FAD-linked subunit: GJ672_06055; glycolate dehydrogenase FAD-binding subunit: glcE; glycolate dehydrogenase iron-sulfur subunit: glcF.
- alpha-Aminopropiononitrile <=> Alanine. alpha-Aminopropiononitrile + 2 H2O <=> Alanine + Ammonia (R03542, EC 3.5.5.1). Catalysed by nitrilase: GJ672_05785.
- gamma-Amino-gamma-cyanobutanoate <=> Glutamate. gamma-Amino-gamma-cyanobutanoate + 2 H2O <=> Glutamate + Ammonia (R01887, EC 3.5.5.1). Catalysed by nitrilase: GJ672_05785.
- Acetate <=> Acetyl adenylate. ATP + Acetate <=> Diphosphate + Acetyl adenylate (R00316, EC 6.2.1.1). Catalysed by acetyl-CoA synthetase: acs.
- Acetyl adenylate <=> Acetyl-CoA. Acetyl adenylate + CoA <=> AMP + Acetyl-CoA (R00236, EC 6.2.1.1). Catalysed by acetyl-CoA synthetase: acs.
- Acetaldehyde <=> Acetate. Acetaldehyde + NAD+ + H2O <=> Acetate + NADH + H+ (R00710, EC 1.2.1.3). Catalysed by aldehyde dehydrogenase (NAD+): GJ672_05470.
- Acetaldehyde <=> Acetate. Acetaldehyde + NADP+ + H2O <=> Acetate + NADPH + H+ (R00711, EC 1.2.1.-). Catalysed by aldehyde dehydrogenase: GJ672_03260.
- Acetyl phosphate <=> Acetate. Acetyl phosphate + H2O <=> Acetate + Orthophosphate (R00317, EC 3.6.1.7). Catalysed by acylphosphatase: GJ672_02500.
- Pyruvate <=> Acetyl-CoA. Pyruvate + CoA + NAD+ <=> Acetyl-CoA + CO2 + NADH + H+ (R00209, EC 1.2.1.104). Catalysed by pyruvate dehydrogenase E1 component: aceE (GJ672_00210), aceE (GJ672_00540); dihydrolipoyl dehydrogenase: lpdA; pyruvate dehydrogenase E2 component (dihydrolipoyllysine-residue acetyltransferase): aceF (GJ672_00205).
- Pyruvate <=> (R)-Lactate. (R)-Lactate + NAD+ <=> Pyruvate + NADH + H+ (R00704, EC 1.1.1.28). Catalysed by D-lactate dehydrogenase (quinone): GJ672_03620; D-lactate dehydrogenase: GJ672_03675.
- Pyruvate <=> L-Cysteine. L-Cysteine + H2O <=> Hydrogen sulfide + Pyruvate + Ammonia (R00782, EC 4.4.1.13). Catalysed by cysteine-S-conjugate beta-lyase: metC.
- L-Cystine <=> Thiocysteine. L-Cystine + H2O <=> Pyruvate + Ammonia + Thiocysteine (R02408, EC 4.4.1.13). Catalysed by cysteine-S-conjugate beta-lyase: metC.
- L-Cysteate <=> 3-Sulfopyruvate. L-Cysteate + 2-Oxoglutarate <=> 3-Sulfopyruvate + L-Glutamate (R02433, EC 2.6.1.1). Catalysed by aspartate aminotransferase: GJ672_03565.
- Pyruvate <=> D-Alanine. D-Alanine + 2-Oxoglutarate <=> Pyruvate + D-Glutamate (R01148, EC 2.6.1.21). Catalysed by D-alanine transaminase: GJ672_07040.
- D-Alanine <=> D-Alanyl-D-alanine. ATP + 2 D-Alanine <=> ADP + Orthophosphate + D-Alanyl-D-alanine (R01150, EC 6.3.2.4). Catalysed by D-alanine-D-alanine ligase: GJ672_07675.
- Pyruvate <=> D-Alanine. D-Amino acid + Pyruvate <=> 2-Oxo acid + D-Alanine (R01344, EC 2.6.1.21). Catalysed by D-alanine transaminase: GJ672_07040.
- Pyruvate <=> Mercaptopyruvate. Mercaptopyruvate + Thioredoxin <=> Hydrogen sulfide + Pyruvate + Thioredoxin disulfide (R03105, EC 2.8.1.2). Catalysed by thiosulfate/3-mercaptopyruvate sulfurtransferase: GJ672_01185, GJ672_06070.
- 3-Sulfinylpyruvate <=> 3-Sulfino-L-alanine. 3-Sulfino-L-alanine + 2-Oxoglutarate <=> 3-Sulfinylpyruvate + L-Glutamate (R02619, EC 2.6.1.1). Catalysed by aspartate aminotransferase: GJ672_03565.
- L-Cysteine + [Enzyme]-cysteine <=> [Enzyme]-S-sulfanylcysteine. [Enzyme]-cysteine + L-Cysteine <=> [Enzyme]-S-sulfanylcysteine + L-Alanine (R07460, EC 2.8.1.7). Catalysed by cysteine desulfurase: GJ672_02940.
- Pyruvate <=> (R)-Lactate. (R)-Lactate + Quinone <=> Pyruvate + Hydroquinone (R11591, EC 1.1.5.12). Catalysed by D-lactate dehydrogenase (quinone): GJ672_03620.
- Mercaptopyruvate <=> L-Cysteine. L-Cysteine + 2-Oxoglutarate <=> Mercaptopyruvate + Glutamate (R00896, EC 2.6.1.1). Catalysed by aspartate aminotransferase: GJ672_03565.
- Phosphoenolpyruvate <=> Pyruvate. Nucleoside triphosphate + Pyruvate <=> NDP + Phosphoenolpyruvate (R02320, EC 2.7.1.40). Catalysed by pyruvate kinase: pyk.
- Glyoxylate <=> Glycolate. Glycolate + NAD+ <=> Glyoxylate + NADH + H+ (R00717, EC 1.1.1.29). Catalysed by glycerate dehydrogenase: GJ672_04405.
- 2-Oxoglutarate <=> Succinyl-CoA. 2-Oxoglutarate + CoA + NAD+ <=> Succinyl-CoA + CO2 + NADH + H+ (R08549, EC 1.2.1.105). Catalysed by 2-oxoglutarate dehydrogenase E1 component: GJ672_00440; dihydrolipoyl dehydrogenase: lpdA; 2-oxoglutarate dehydrogenase E2 component (dihydrolipoamide succinyltransferase): odhB.
- 5'-Methylthioadenosine <=> 5'-S-Methyl-5'-thioinosine. 5'-Methylthioadenosine + H2O <=> 5'-S-Methyl-5'-thioinosine + Ammonia (R09660, EC 3.5.4.31). Catalysed by 5-methylthioadenosine/S-adenosylhomocysteine deaminase: GJ672_03350.
- 5'-S-Methyl-5'-thioinosine <=> S-Methyl-5-thio-D-ribose 1-phosphate. 5'-S-Methyl-5'-thioinosine + Orthophosphate <=> Hypoxanthine + S-Methyl-5-thio-D-ribose 1-phosphate (R09668, EC 2.4.2.44). Catalysed by 5'-methylthioinosine phosphorylase: GJ672_04545.
- (S)-3-Hydroxyisobutyrate <=> (S)-Methylmalonate semialdehyde. (S)-3-Hydroxyisobutyrate + NAD+ <=> (S)-Methylmalonate semialdehyde + NADH + H+ (R05066, EC 1.1.1.31). Catalysed by 3-hydroxyisobutyrate dehydrogenase: GJ672_01230.
- (S)-Methylmalonate semialdehyde <=> Propanoyl-CoA. (S)-Methylmalonate semialdehyde + CoA + NAD+ <=> Propanoyl-CoA + CO2 + NADH + H+ (R00935, EC 1.2.1.27). Catalysed by malonate-semialdehyde dehydrogenase (acetylating) / methylmalonate-semialdehyde dehydrogenase: mmsA.
- (S)-Methylmalonate semialdehyde <=> Methylmalonate. (S)-Methylmalonate semialdehyde + NAD+ + H2O <=> Methylmalonate + NADH + H+ (R03869, EC 1.2.1.3). Catalysed by aldehyde dehydrogenase (NAD+): GJ672_05470.
- D-Phenylalanine <=> Phenylpyruvate. D-Phenylalanine + H2O + Quinone <=> Phenylpyruvate + Ammonia + Hydroquinone (R01374, EC 1.4.5.1). Catalysed by D-amino-acid dehydrogenase: GJ672_06105.
- D-Phenylalanine <=> Phenylpyruvate. D-Phenylalanine + 2-Oxoglutarate <=> Phenylpyruvate + D-Glutamate (R01582, EC 2.6.1.21). Catalysed by D-alanine transaminase: GJ672_07040.
- 3-Fumarylpyruvate <=> Fumarate + Pyruvate. 3-Fumarylpyruvate + H2O <=> Fumarate + Pyruvate (R01085, EC 3.7.1.20). Catalysed by fumarylpyruvate hydrolase: GJ672_09380.
- L-Phenylalanine <=> 2-Phenylacetamide. L-Phenylalanine + Oxygen <=> 2-Phenylacetamide + CO2 (R00698, EC 1.11.1.21). Catalysed by catalase-peroxidase: katG (GJ672_06100).
- 4-Coumaryl alcohol <=> p-Hydroxyphenyl lignin (R04007, EC 1.11.1.21). Catalysed by catalase-peroxidase: katG.
- Coniferyl alcohol <=> Guaiacyl lignin (R02596, EC 1.11.1.21). Catalysed by catalase-peroxidase: katG.
- Sinapyl alcohol <=> Syringyl lignin (R03919, EC 1.11.1.21). Catalysed by catalase-peroxidase: katG.
- Itaconate <=> Itaconyl-CoA. ATP + Itaconate + CoA <=> ADP + Orthophosphate + Itaconyl-CoA (R02404, EC 6.2.1.5). Catalysed by succinyl-CoA synthetase alpha subunit: sucD; succinyl-CoA synthetase beta subunit: sucC.
- D-Fructose 6-phosphate <=> D-Fructose 1,6-bisphosphate. Diphosphate + D-Fructose 6-phosphate <=> Orthophosphate + D-Fructose 1,6-bisphosphate (R00764, EC 2.7.1.90). Catalysed by ATP-dependent phosphofructokinase / diphosphate-dependent phosphofructokinase: GJ672_08595.
- GTP <=> GMP. GTP + H2O <=> GMP + Diphosphate (R00426, EC 3.6.1.9). Catalysed by nucleoside triphosphate diphosphatase: mazG.
- GTP <=> Guanosine 3'-diphosphate 5'-triphosphate. ATP + GTP <=> AMP + Guanosine 3'-diphosphate 5'-triphosphate (R00429, EC 2.7.6.5). Catalysed by GTP pyrophosphokinase: relA (GJ672_06760); GTP diphosphokinase / guanosine-3',5'-bis(diphosphate) 3'-diphosphatase: spoT (GJ672_01475).
- Guanosine 3'-diphosphate 5'-triphosphate <=> Guanosine 3',5'-bis(diphosphate). Guanosine 3'-diphosphate 5'-triphosphate + H2O <=> Guanosine 3',5'-bis(diphosphate) + Orthophosphate (R03409, EC 3.6.1.11, 3.6.1.40). Catalysed by exopolyphosphatase / guanosine-5'-triphosphate,3'-diphosphate pyrophosphatase: ppx (GJ672_06735).
- Guanosine 3',5'-bis(diphosphate) <=> GDP. Guanosine 3',5'-bis(diphosphate) + H2O <=> GDP + Diphosphate (R00336, EC 3.1.7.2). Catalysed by GTP diphosphokinase / guanosine-3',5'-bis(diphosphate) 3'-diphosphatase: spoT.
- GDP <=> GTP. GTP + Pyruvate <=> GDP + Phosphoenolpyruvate (R00430, EC 2.7.1.40). Catalysed by pyruvate kinase: pyk.
- GTP <=> 3',5'-Cyclic GMP. GTP <=> 3',5'-Cyclic GMP + Diphosphate (R00434, EC 4.6.1.1). Catalysed by adenylate cyclase: GJ672_00615.
- Guanine <=> GMP. GMP + Diphosphate <=> Guanine + 5-Phospho-alpha-D-ribose 1-diphosphate (R01229, EC 2.4.2.8). Catalysed by hypoxanthine phosphoribosyltransferase: GJ672_04550.
- Xanthine <=> Xanthosine 5'-phosphate. Xanthosine 5'-phosphate + Diphosphate <=> Xanthine + 5-Phospho-alpha-D-ribose 1-diphosphate (R02142, EC 2.4.2.8). Catalysed by hypoxanthine phosphoribosyltransferase: GJ672_04550.
- Xanthosine 5'-phosphate <=> Xanthosine. Xanthosine 5'-phosphate + H2O <=> Xanthosine + Orthophosphate (R02719, EC 3.1.3.5). Catalysed by 5'/3'-nucleotidase: surE.
- Xanthosine <=> Xanthine. Xanthosine + Orthophosphate <=> Xanthine + alpha-D-Ribose 1-phosphate (R02297, EC 2.4.2.1). Catalysed by purine-nucleoside phosphorylase: deoD.
- dGTP <=> dGMP. dGTP + H2O <=> dGMP + Diphosphate (R01855, EC 3.6.1.-). Catalysed by XTP/dITP diphosphohydrolase: rdgB (GJ672_01455).
- dGTP <=> Deoxyguanosine. dGTP + H2O <=> Deoxyguanosine + Triphosphate (R01856, EC 3.1.5.1). Catalysed by dGTPase: GJ672_01385.
- Deoxyguanosine <=> dGMP. dGMP + H2O <=> Deoxyguanosine + Orthophosphate (R01968, EC 3.1.3.5). Catalysed by 5'/3'-nucleotidase: surE.
- Deoxyguanosine <=> Guanine. Deoxyguanosine + Orthophosphate <=> Guanine + 2-Deoxy-D-ribose 1-phosphate (R01969, EC 2.4.2.1). Catalysed by purine-nucleoside phosphorylase: deoD.
- Dihydrofolate <=> Folate. Dihydrofolate + NAD+ <=> Folate + NADH + H+ (R02235, EC 1.5.1.3). Catalysed by dihydrofolate reductase: GJ672_09265.
- Folate <=> Tetrahydrofolate. Tetrahydrofolate + 2 NAD+ <=> Folate + 2 NADH + 2 H+ (R00937, EC 1.5.1.3). Catalysed by dihydrofolate reductase: GJ672_09265.
- Tetrahydrofolate <=> 10-Formyltetrahydrofolate. 10-Formyltetrahydrofolate + H2O <=> Formate + Tetrahydrofolate (R00944, EC 3.5.1.10). Catalysed by formyltetrahydrofolate deformylase: purU (GJ672_02295).
- Folinic acid <=> 5,10-Methenyltetrahydrofolate. ATP + Folinic acid + H+ <=> ADP + Orthophosphate + 5,10-Methenyltetrahydrofolate (R02301, EC 6.3.3.2). Catalysed by 5-formyltetrahydrofolate cyclo-ligase: GJ672_09230.
- Tetrahydrofolate <=> 10-Formyltetrahydrofolate. L-Methionyl-tRNA + 10-Formyltetrahydrofolate <=> Tetrahydrofolate + N-Formylmethionyl-tRNA (R03940, EC 2.1.2.9). Catalysed by methionyl-tRNA formyltransferase: GJ672_00350.
- Tetrahydrofolate <=> 5,10-Methenyltetrahydrofolate. 5'-Phosphoribosylglycinamide + 5,10-Methenyltetrahydrofolate + H2O <=> 5'-Phosphoribosyl-N-formylglycinamide + Tetrahydrofolate (R04326, EC 2.1.2.2). Catalysed by phosphoribosylglycinamide formyltransferase 1: purN.
- Folate <=> Tetrahydrofolate. Tetrahydrofolate + 2 NADP+ <=> Folate + 2 NADPH + 2 H+ (R00940, EC 1.5.1.3). Catalysed by dihydrofolate reductase: GJ672_09265.
- Dihydrofolate <=> Folate. Dihydrofolate + NADP+ <=> Folate + NADPH + H+ (R02236, EC 1.5.1.3). Catalysed by dihydrofolate reductase: GJ672_09265.
- L-Methionine <=> Methanethiol. O-Acetyl-L-homoserine + Methanethiol <=> L-Methionine + Acetate (R00651, EC 2.5.1.49). Catalysed by O-acetylhomoserine (thiol)-lyase: GJ672_09170.
- Thiosulfate <=> Sulfite. Thiosulfate + Cyanide ion <=> Sulfite + Thiocyanate (R01931, EC 2.8.1.1). Catalysed by thiosulfate/3-mercaptopyruvate sulfurtransferase: GJ672_01185, GJ672_06070.
- P1,P4-Bis(5'-adenosyl)tetraphosphate <=> ADP. P1,P4-Bis(5'-adenosyl)tetraphosphate + H2O <=> 2 ADP (R00125, EC 3.6.1.41). Catalysed by bis(5'-nucleosyl)-tetraphosphatase (symmetrical): GJ672_08080.
- Adenosine <=> Adenine. Adenosine + Orthophosphate <=> Adenine + alpha-D-Ribose 1-phosphate (R01561, EC 2.4.2.1). Catalysed by purine-nucleoside phosphorylase: deoD; purine-nucleoside/S-methyl-5'-thioadenosine phosphorylase / adenosine deaminase: pgeF.
- AMP <=> Adenine. AMP + Diphosphate <=> Adenine + 5-Phospho-alpha-D-ribose 1-diphosphate (R00190, EC 2.4.2.7). Catalysed by adenine phosphoribosyltransferase: GJ672_08860.
- P1,P4-Bis(5'-adenosyl)tetraphosphate <=> ATP. P1,P4-Bis(5'-adenosyl)tetraphosphate + H2O <=> ATP + AMP (R00184, EC 3.6.1.17). Catalysed by bis(5'-nucleosidyl)-tetraphosphatase: GJ672_01365.
- ATP <=> AMP. ATP + H2O <=> AMP + Diphosphate (R00087, EC 3.6.1.9). Catalysed by nucleoside triphosphate diphosphatase: mazG.
- ATP <=> 3',5'-Cyclic AMP. ATP <=> 3',5'-Cyclic AMP + Diphosphate (R00089, EC 4.6.1.1). Catalysed by adenylate cyclase: GJ672_00615.
- 3',5'-Cyclic AMP <=> AMP. 3',5'-Cyclic AMP + H2O <=> AMP (R00191, EC 3.1.4.53). Catalysed by 3',5'-cyclic-AMP phosphodiesterase: GJ672_08635.
- dATP <=> dADP. dATP + Pyruvate <=> dADP + Phosphoenolpyruvate (R01138, EC 2.7.1.40). Catalysed by pyruvate kinase: pyk.
- dADP <=> dAMP. ATP + dAMP <=> ADP + dADP (R01547, EC 2.7.4.3). Catalysed by adenylate kinase: GJ672_02990.
- dAMP <=> Deoxyadenosine. dAMP + H2O <=> Deoxyadenosine + Orthophosphate (R02088, EC 3.1.3.5). Catalysed by 5'/3'-nucleotidase: surE.
- Deoxyadenosine <=> Adenine. Deoxyadenosine + Orthophosphate <=> Adenine + 2-Deoxy-D-ribose 1-phosphate (R02557, EC 2.4.2.1). Catalysed by purine-nucleoside phosphorylase: deoD.
- Methanethiol <=> Dimethyl sulfide. S-Adenosyl-L-methionine + Methanethiol <=> S-Adenosyl-L-homocysteine + Dimethyl sulfide (R11546, EC 2.1.1.334). Catalysed by methanethiol S-methyltransferase: GJ672_06210.
- Cob(I)yrinate a,c diamide <=> Adenosyl cobyrinate a,c diamide. Cob(I)yrinate a,c diamide + ATP <=> Adenosyl cobyrinate a,c diamide + Triphosphate (R05220, EC 2.5.1.17). Catalysed by cob(I)alamin adenosyltransferase: GJ672_01030, GJ672_08585.
- 1-(5'-Phosphoribosyl)-5-amino-4-imidazolecarboxamide <=> 5-Amino-4-imidazolecarboxyamide. 1-(5'-Phosphoribosyl)-5-amino-4-imidazolecarboxamide + Diphosphate <=> 5-Amino-4-imidazolecarboxyamide + 5-Phospho-alpha-D-ribose 1-diphosphate (R04378, EC 2.4.2.7). Catalysed by adenine phosphoribosyltransferase: GJ672_08860.
- Hypoxanthine <=> Deoxyinosine. Deoxyinosine + Orthophosphate <=> Hypoxanthine + 2-Deoxy-D-ribose 1-phosphate (R02748, EC 2.4.2.1). Catalysed by purine-nucleoside phosphorylase: deoD.
- IMP <=> Hypoxanthine. IMP + Diphosphate <=> Hypoxanthine + 5-Phospho-alpha-D-ribose 1-diphosphate (R01132, EC 2.4.2.8). Catalysed by hypoxanthine phosphoribosyltransferase: GJ672_04550.
- Dimethylallyl diphosphate <=> tRNA containing 6-isopentenyladenosine. Dimethylallyl diphosphate + tRNA adenine <=> Diphosphate + tRNA containing 6-isopentenyladenosine (R01122, EC 2.5.1.75). Catalysed by tRNA dimethylallyltransferase: miaA (GJ672_02655).
- D-Fructose 1-phosphate <=> Glycerone phosphate. D-Fructose 1-phosphate <=> Glycerone phosphate + D-Glyceraldehyde (R02568, EC 4.1.2.13). Catalysed by fructose-bisphosphate aldolase, class I: GJ672_04385.
- D-Mannose <=> D-Mannose 6-phosphate. Protein N(pi)-phospho-L-histidine + D-Mannose <=> Protein histidine + D-Mannose 6-phosphate (R02630, EC 2.7.1.191). Catalysed by mannose PTS system EIIA component: GJ672_07885.
- beta-D-Glucose <=> beta-D-Glucose 6-phosphate. ATP + beta-D-Glucose <=> ADP + beta-D-Glucose 6-phosphate (R01600, EC 2.7.1.2). Catalysed by glucokinase: glk.
- CTP <=> CMP. CTP + H2O <=> CMP + Diphosphate (R00515, EC 3.6.1.9, 3.6.1.-). Catalysed by nucleoside triphosphate diphosphatase: mazG; nucleoside triphosphate pyrophosphatase: GJ672_08100.
- CMP <=> Cytidine. CMP + H2O <=> Cytidine + Orthophosphate (R00511, EC 3.1.3.5). Catalysed by 5'/3'-nucleotidase: surE.
- CDP <=> CMP. ATP + CMP <=> ADP + CDP (R00512, EC 2.7.4.25). Catalysed by CMP/dCMP kinase: GJ672_03390.
- dCTP <=> dUTP. dCTP + H2O <=> dUTP + Ammonia (R02325, EC 3.5.4.13). Catalysed by dCTP deaminase: GJ672_02460.
- dUDP <=> dUMP. ATP + dUMP <=> ADP + dUDP (R02098, EC 2.7.4.9). Catalysed by dTMP kinase: GJ672_04430.
- D-Lysine <=> 6-Amino-2-oxohexanoate. D-Lysine + 2-Oxo acid <=> 6-Amino-2-oxohexanoate + D-Amino acid (R02851, EC 2.6.1.21). Catalysed by D-alanine transaminase: GJ672_07040.
- L-Serine <=> 5,10-Methylenetetrahydromethanopterin. L-Serine + 5,6,7,8-Tetrahydromethanopterin <=> 5,10-Methylenetetrahydromethanopterin + Glycine + H2O (R09099, EC 2.1.2.1). Catalysed by glycine hydroxymethyltransferase: GJ672_02320.
- N-Acetyl-D-glucosamine <=> N-Acetyl-alpha-D-glucosamine 1-phosphate. N-Acetyl-D-glucosamine + ATP <=> N-Acetyl-alpha-D-glucosamine 1-phosphate + ADP (R08968, EC 2.7.1.162, 2.7.1.-). Catalysed by N-acetylmuramate 1-kinase: GJ672_08055.
- Chitobiose <=> N-Acetyl-D-glucosamine. Chitobiose + H2O <=> 2 N-Acetyl-D-glucosamine (R00022, EC 3.2.1.52). Catalysed by beta-N-acetylhexosaminidase: nagZ (GJ672_04555).
- Uroporphyrinogen I <=> Coproporphyrinogen I. Uroporphyrinogen I <=> Coproporphyrinogen I + 4 CO2 (R04972, EC 4.1.1.37). Catalysed by uroporphyrinogen decarboxylase: hemE.
- Heme <=> Heme O. Heme + H2O + trans,trans-Farnesyl diphosphate <=> Heme O + Diphosphate (R07411, EC 2.5.1.141). Catalysed by heme o synthase: GJ672_01550.
- Heme O <=> Heme A. Heme O + H2O + 2 Acceptor <=> Heme A + 2 Reduced acceptor (R07412, EC 1.17.99.9). Catalysed by heme a synthase: GJ672_01545.
- Hydroxyproline <=> L-1-Pyrroline-3-hydroxy-5-carboxylate. Hydroxyproline + NAD+ <=> L-1-Pyrroline-3-hydroxy-5-carboxylate + NADH + H+ (R03291, EC 1.5.1.2). Catalysed by pyrroline-5-carboxylate reductase: GJ672_01625.
- Hydroxyproline <=> L-1-Pyrroline-3-hydroxy-5-carboxylate. Hydroxyproline + NADP+ <=> L-1-Pyrroline-3-hydroxy-5-carboxylate + NADPH + H+ (R03293, EC 1.5.1.2). Catalysed by pyrroline-5-carboxylate reductase: GJ672_01625.
- alpha-D-Ribose 1-phosphate <=> D-Ribose 5-phosphate (R01057, EC 5.4.2.2). Catalysed by phosphomannomutase / phosphoglucomutase: GJ672_01080.
- UMP <=> UTP. UTP + H2O <=> UMP + Diphosphate (R00662, EC 3.6.1.9, 3.6.1.-). Catalysed by nucleoside triphosphate diphosphatase: mazG; nucleoside triphosphate pyrophosphatase: GJ672_08100.
- UMP <=> Uridine. UMP + H2O <=> Uridine + Orthophosphate (R00963, EC 3.1.3.5). Catalysed by 5'/3'-nucleotidase: surE.
- UMP <=> Uracil. UMP + Diphosphate <=> Uracil + 5-Phospho-alpha-D-ribose 1-diphosphate (R00966, EC 2.4.2.9). Catalysed by pyrimidine operon attenuation protein / uracil phosphoribosyltransferase: pyrR (GJ672_01650).
- Riboflavin <=> FMN. FMN + H2O <=> Riboflavin + Orthophosphate (R00548, EC 3.1.3.102). Catalysed by FMN hydrolase / 5-amino-6-(5-phospho-D-ribitylamino)uracil phosphatase: GJ672_07125.
- Thiamin diphosphate <=> Thiamin monophosphate. Thiamin diphosphate + H2O <=> Thiamin monophosphate + Orthophosphate (R00615, EC 3.6.1.-). Catalysed by ribosome biogenesis GTPase / thiamine phosphate phosphatase: rsgA.
- Thiamin diphosphate <=> Thiamin triphosphate. Thiamin diphosphate + ADP <=> Thiamin triphosphate + AMP (R11319, EC 2.7.4.3). Catalysed by adenylate kinase: GJ672_02990.
- Inositol 1-phosphate <=> myo-Inositol. Inositol 1-phosphate + H2O <=> myo-Inositol + Orthophosphate (R01185, EC 3.1.3.25). Catalysed by myo-inositol-1(or 4)-monophosphatase: GJ672_02925.
- Menaquinone <=> Menaquinol. Menaquinone + H+ + NADH <=> Menaquinol + NAD+ (R02964, EC 1.6.5.2). Catalysed by NAD(P)H dehydrogenase (quinone): wrbA (GJ672_02495), wrbA (GJ672_06145).
- 2-Polyprenyl-6-methoxyphenol <=> 2-Polyprenyl-6-methoxy-1,4-benzoquinone. 2-Polyprenyl-6-methoxyphenol + Oxygen <=> 2-Polyprenyl-6-methoxy-1,4-benzoquinone + H2O (R08773, EC 1.14.13.-). Catalysed by 2-octaprenyl-6-methoxyphenol hydroxylase: GJ672_06270, GJ672_09200.
- 2-Polyprenyl-6-methoxy-1,4-benzoquinone <=> 2-Polyprenyl-3-methyl-6-methoxy-1,4-benzoquinone. 2-Polyprenyl-6-methoxy-1,4-benzoquinone + S-Adenosyl-L-methionine <=> 2-Polyprenyl-3-methyl-6-methoxy-1,4-benzoquinone + S-Adenosyl-L-homocysteine (R08774). Catalysed by demethylmenaquinone methyltransferase / 2-methoxy-6-polyprenyl-1,4-benzoquinol methylase: GJ672_00095.
- 2-Polyprenyl-3-methyl-6-methoxy-1,4-benzoquinone <=> 2-Polyprenyl-3-methyl-5-hydroxy-6-methoxy-1,4-benzoquinone. 2-Polyprenyl-3-methyl-6-methoxy-1,4-benzoquinone + Reduced acceptor + Oxygen <=> 2-Polyprenyl-3-methyl-5-hydroxy-6-methoxy-1,4-benzoquinone + Acceptor + H2O (R08775, EC 1.14.13.-). Catalysed by 3-demethoxyubiquinol 3-hydroxylase: ubiF.
- Links Ubiquinol and Ubiquinone. 2 Ubiquinol + Oxygen + 4 H+ <=> 2 Ubiquinone + 2 H2O + 4 H+ (R11325, EC 7.1.1.7). Catalysed by cytochrome bd ubiquinol oxidase subunit I: GJ672_00860; cytochrome bd ubiquinol oxidase subunit II: cydB (GJ672_00855).
- meso-2,6-Diaminoheptanedioate <=> UDP-N-acetylmuramoyl-L-alanyl-gamma-D-glutamyl-meso-2,6-diaminopimelate. ATP + UDP-N-acetylmuramoyl-L-alanyl-D-glutamate + meso-2,6-Diaminoheptanedioate <=> ADP + Orthophosphate + UDP-N-acetylmuramoyl-L-alanyl-gamma-D-glutamyl-meso-2,6-diaminopimelate (R02788, EC 6.3.2.13). Catalysed by UDP-N-acetylmuramoyl-L-alanyl-D-glutamate--2,6-diaminopimelate ligase: GJ672_07715.
- UDP-N-acetylmuramoyl-L-alanyl-gamma-D-glutamyl-meso-2,6-diaminopimelate <=> UDP-N-acetylmuramoyl-L-alanyl-D-glutamyl-6-carboxy-L-lysyl-D-alanyl-D-alanine. ATP + UDP-N-acetylmuramoyl-L-alanyl-gamma-D-glutamyl-meso-2,6-diaminopimelate + D-Alanyl-D-alanine <=> ADP + Orthophosphate + UDP-N-acetylmuramoyl-L-alanyl-D-glutamyl-6-carboxy-L-lysyl-D-alanyl-D-alanine (R04617, EC 6.3.2.10). Catalysed by UDP-N-acetylmuramoyl-tripeptide--D-alanyl-D-alanine ligase: murF (GJ672_07710).
- UDP-N-acetylmuramoyl-L-alanyl-D-glutamyl-6-carboxy-L-lysyl-D-alanyl-D-alanine <=> Undecaprenyl-diphospho-N-acetylmuramoyl-L-alanyl-D-glutamyl-meso-2,6-diaminopimeloyl-D-alanyl-D-alanine. UDP-N-acetylmuramoyl-L-alanyl-D-glutamyl-6-carboxy-L-lysyl-D-alanyl-D-alanine + di-trans,poly-cis-Undecaprenyl phosphate <=> UMP + Undecaprenyl-diphospho-N-acetylmuramoyl-L-alanyl-D-glutamyl-meso-2,6-diaminopimeloyl-D-alanyl-D-alanine (R05630, EC 2.7.8.13). Catalysed by phospho-N-acetylmuramoyl-pentapeptide-transferase: GJ672_07705.
- Undecaprenyl-diphospho-N-acetylmuramoyl-L-alanyl-D-glutamyl-meso-2,6-diaminopimeloyl-D-alanyl-D-alanine <=> Undecaprenyl-diphospho-N-acetylmuramoyl-(N-acetylglucosamine)-L-alanyl-D-glutamyl-meso-2,6-diaminopimeloyl-D-alanyl-D-alanine. Undecaprenyl-diphospho-N-acetylmuramoyl-L-alanyl-D-glutamyl-meso-2,6-diaminopimeloyl-D-alanyl-D-alanine + UDP-N-acetyl-alpha-D-glucosamine <=> Undecaprenyl-diphospho-N-acetylmuramoyl-(N-acetylglucosamine)-L-alanyl-D-glutamyl-meso-2,6-diaminopimeloyl-D-alanyl-D-alanine + UDP (R05032, EC 2.4.1.227). Catalysed by UDP-N-acetylglucosamine--N-acetylmuramyl-(pentapeptide) pyrophosphoryl-undecaprenol N-acetylglucosamine transferase: murG (GJ672_07690).
- UDP-glucose <=> D-Glucose 1-phosphate. UDP-glucose + H2O <=> UMP + D-Glucose 1-phosphate (R00287, EC 3.6.1.9). Catalysed by nucleoside triphosphate diphosphatase: mazG.
- UDP-glucose <=> alpha,alpha'-Trehalose 6-phosphate. UDP-glucose + alpha-D-Glucose 6-phosphate <=> UDP + alpha,alpha'-Trehalose 6-phosphate (R02737, EC 2.4.1.15). Catalysed by trehalose 6-phosphate synthase: GJ672_08680.
- alpha,alpha'-Trehalose 6-phosphate <=> alpha,alpha-Trehalose. alpha,alpha'-Trehalose 6-phosphate + H2O <=> alpha,alpha-Trehalose + Orthophosphate (R02778, EC 3.1.3.12). Catalysed by trehalose 6-phosphate phosphatase: otsB (GJ672_08670).
- D-Glucuronolactone <=> D-Glucarate. D-Glucuronolactone + NAD+ + 2 H2O <=> D-Glucarate + NADH + H+ (R02957, EC 1.2.1.3). Catalysed by aldehyde dehydrogenase (NAD+): GJ672_05470.
- O-Succinyl-L-homoserine <=> L-Homocysteine. O-Succinyl-L-homoserine + Hydrogen sulfide <=> L-Homocysteine + Succinate (R01288, EC 2.5.1.-). Catalysed by O-succinylhomoserine sulfhydrylase: GJ672_07265.
